P1_B3 (Mvgnu/glyclact): Citric Acid Cycle
Organism: an organism or community that the file does not name
12 reactions and 20 genes.
The model file names no subsystems; reactions are grouped by the subsystem or pathway that their identifiers have in BiGG, VMH, KEGG or MetaCyc, so a group may be only a fragment of its pathway.

reaction | equation | compartment | EC | gene rule | PMID
Aconitase (half-reaction B, Isocitrate hydro-lyase) | Cis-Aconitate + H2O ⇌ Isocitrate | cytosol | 4.2.1.3 | - | -
Aconitate hydratase | Citrate ⇌ Isocitrate | cytosol | 4.2.1.3 | BBFJKGGH_01920 | -
Isocitrate dehydrogenase (NADP) | Isocitrate + NADP+ ⇌ 2-Oxoglutarate + CO2 + NADPH | cytosol | 1.1.1.42 | BBFJKGGH_04130 | -
2-Oxogluterate dehydrogenase | 2-Oxoglutarate + CoA + NAD+ → CO2 + NADH + Succinyl-CoA | cytosol | 1.2.1.52, 1.2.4.2, 1.8.1.4, 2.3.1.61 | BBFJKGGH_04207 or (BBFJKGGH_00713 and BBFJKGGH_02305 and BBFJKGGH_02306) | -
Succinyl-CoA synthetase (ADP-forming) | ATP + CoA + Succinate ⇌ ADP + Phosphate + Succinyl-CoA | cytosol | 6.2.1.5 | BBFJKGGH_03551 and BBFJKGGH_03552 | -
MNXR84838 | 2-Oxoglutarate + CoA + 2 Oxidized ferredoxin → CO2 + 2 Reduced ferredoxin + H+ + Succinyl-CoA | cytosol | - | - | -
2 oxoglutarate decarboxylase | 2-Oxoglutarate + H+ → CO2 + Succinic semialdehyde | cytosol | 4.1.1.71 | BBFJKGGH_01075 or BBFJKGGH_04254 | -
Fumarate reductase | Fumarate + Menaquinol 8 → Menaquinone 8 + Succinate | cytosol | - | BBFJKGGH_02697 | -
Fumarase | Fumarate + H2O ⇌ L-Malate | cytosol | 4.2.1.2 | BBFJKGGH_01582 or BBFJKGGH_01655 or BBFJKGGH_04767 | -
Malate dehydrogenase | L-Malate + NAD+ ⇌ H+ + NADH + Oxaloacetate | cytosol | 1.1.1.299, 1.1.1.37 | BBFJKGGH_04129 | -
Citrate synthase | Acetyl-CoA + H2O + Oxaloacetate → Citrate + CoA + H+ | cytosol | 2.3.3.1, 2.3.3.16, 2.3.3.3 | BBFJKGGH_02465 or BBFJKGGH_04131 | -
Succinate dehydrogenase | FADH2 + Fumarate → FAD + Succinate | cytosol | 1.3.5.1 | BBFJKGGH_04080 and BBFJKGGH_04081 and BBFJKGGH_04082 | -

Genes: BBFJKGGH_01920, BBFJKGGH_04207, BBFJKGGH_00713, BBFJKGGH_02305, BBFJKGGH_02306, BBFJKGGH_02465, BBFJKGGH_04131, BBFJKGGH_02697, BBFJKGGH_01582, BBFJKGGH_01655, BBFJKGGH_04767, BBFJKGGH_04130, BBFJKGGH_04129, BBFJKGGH_01075, BBFJKGGH_04254, BBFJKGGH_04080, BBFJKGGH_04081, BBFJKGGH_04082, BBFJKGGH_03551, BBFJKGGH_03552